m9-EX_fru_e:10.0-deletion_crpContext_Model (extrevaro/e-merlin): Anaplerotic Reactions
Organism: Escherichia coli str. K-12 substr. MG1655
6 reactions and 8 genes.
The model file names no subsystems; reactions are grouped by the subsystem or pathway that their identifiers have in BiGG, VMH, KEGG or MetaCyc, so a group may be only a fragment of its pathway.

1. Isocitrate lyase, EC 4.1.3.1
   Isocitrate -> Glyoxylate + Succinate  (cytosol)
   Genes: aceA

2. Malate synthase, EC 2.3.3.9
   Acetyl-CoA + Glyoxylate + H2O -> CoA + H+ + L-Malate  (cytosol)
   Genes: glcB or aceB

3. Malic enzyme (NADP), EC 1.1.1.40
   L-Malate + NADP+ -> CO2 + NADPH + Pyruvate  (cytosol)
   Genes: maeB

4. Inorganic diphosphatase, EC 3.6.1.1
   H2O + Diphosphate -> H+ + 2 Phosphate  (cytosol)
   Genes: ppx or umpG or ppa

5. Inorganic triphosphatase, EC 3.6.1.25
   H2O + Inorganic triphosphate -> H+ + Phosphate + Diphosphate  (cytosol)
   Genes: ppx or umpG

6. Phosphoenolpyruvate carboxylase, EC 4.1.1.31
   CO2 + H2O + Phosphoenolpyruvate -> H+ + Oxaloacetate + Phosphate  (cytosol)
   Genes: ppc